Terpenoid backbone biosynthesis in Roseburia intestinalis
Subsystem of Roseburia intestinalis L1 82 (maitevs/proyecto_redes), a genome-scale metabolic model of Roseburia intestinalis. It holds 5 reactions and 4 genes.
The model file names no subsystems; reactions are grouped by the subsystem or pathway that their identifiers have in BiGG, VMH, KEGG or MetaCyc, so a group may be only a fragment of its pathway.

1. 4-hydroxy-3-methylbut-2-enyl diphosphate reductase (NADP), reversible
   2 H+ + NADPH + 1-hydroxy-2-methyl-2-(E)-butenyl 4-diphosphate ⇌ H2O + NADP+ + Dimethylallyl diphosphate  (cytosol)
   Genes: 536231.5.peg.2622 and 536231.5.peg.2623

2. 1-deoxy-D-xylulose reductoisomerase, reversible
   1-deoxy-D-xylulose 5-phosphate + H+ + NADPH ⇌ 2-C-methyl-D-erythritol 4-phosphate + NADP+  (cytosol)
   Genes: 536231.5.peg.3370

3. Isopentenyl-diphosphateNAD(P)+ oxidoreductase
   H+ + 1-hydroxy-2-methyl-2-(E)-butenyl 4-diphosphate + NADPH → H2O + Isopentenyl diphosphate + NADP+  (cytosol)
   Genes: 536231.5.peg.2622 and 536231.5.peg.2623

4. Geranylgeranyltranstransferase, EC 2.5.1.81
   2-trans,6-trans,10-trans-geranylgeranyl diphosphate(3-) + Isopentenyl diphosphate → All-trans-Pentaprenyl diphosphate + Diphosphate  (cytosol)
   Genes: 536231.5.peg.716

5. Trans-pentaprenyltranstransferase, EC 2.5.1.-
   Isopentenyl diphosphate + All-trans-Pentaprenyl diphosphate → Diphosphate + All-trans-Hexaprenyl diphosphate + H+  (cytosol)
   Genes: 536231.5.peg.716